Path2Models BMID000000142099: Thiamine metabolism
Organism: Ignavibacterium album (strain DSM 19864 / JCM 16511 / NBRC 101810 / Mat9-16)
5 reactions and 4 genes.
The model assigns no subsystems; reactions are grouped by the KEGG pathway of their KEGG reaction, so a group may be only a fragment of its pathway. Arrows are two-way because the pipeline did not curate directions.

- Thiamin triphosphate + ADP ⇌ ATP + Thiamine diphosphate in the intracellular. ATP:thiamine-diphosphate phosphotransferase (EC 2.7.4.15, 2.7.6.2), encoded by IALB_1749.
- H(+) + AMP + Thiamine diphosphate ⇌ ATP + Thiamine in the intracellular. ATP:thiamine diphosphotransferase (EC 2.7.6.2), encoded by IALB_1749.
- Thiamin triphosphate + H2O ⇌ H(+) + Thiamine diphosphate + phosphate in the intracellular. Thiamin-triphosphate phosphohydrolase (EC 3.6.1.28), encoded by IALB_1749.
- L-cysteine zwitterion + [Enzyme]-cysteine ⇌ L-alanine zwitterion + [Enzyme]-S-sulfanylcysteine in the intracellular. L-cysteine:[ThiI] sulfurtransferase (EC 2.8.1.7), encoded by IALB_1634 or IALB_2896.
- H(+) + pyruvate + D-glyceraldehyde 3-phosphate ⇌ CO(2) + 1-deoxy-D-xylulose 5-phosphate(2-) in the intracellular. 1-Deoxy-D-xylulose-5-phosphate pyruvate-lyase (carboxylating) (EC 2.2.1.7), encoded by IALB_2134.

Genes: IALB_1749, IALB_1634, IALB_2896, IALB_2134